Cardiolipin Biosynthesis CL(20:3(11Z,14Z,17Z)/20:2(11Z,14Z)/16:0/22:6(4Z,7Z,10Z,13Z,16Z,19Z)) (SMP0329800)

Organism: Mus musculus
Category: Metabolite Pathway / Metabolic

Description:
Cardiolipin (CL) is an important component of the inner mitochondrial membrane where it constitutes about 20% of the total lipid composition. It is essential for the optimal function of numerous enzymes that are involved in mitochondrial energy metabolism (Wikipedia). Cardiolipin biosynthesis occurs mainly in the mitochondria, but there also exists an alternative synthesis route for CDP-diacylglycerol that takes place in the endoplasmic reticulum. This second route may supplement this pathway. All membrane-localized enzymes are coloured dark green in the image. First, dihydroxyacetone phosphate (or glycerone phosphate) from glycolysis is used by the cytosolic enzyme glycerol-3-phosphate dehydrogenase [NAD(+)] to synthesize sn-glycerol 3-phosphate. Second, the mitochondrial outer membrane enzyme glycerol-3-phosphate acyltransferase esterifies an acyl-group to the sn-1 position of sn-glycerol 3-phosphate to form 1-acyl-sn-glycerol 3-phosphate (lysophosphatidic acid or LPA). Third, the enzyme 1-acyl-sn-glycerol-3-phosphate acyltransferase converts LPA into phosphatidic acid (PA or 1,2-diacyl-sn-glycerol 3-phosphate) by esterifying an acyl-group to the sn-2 position of the glycerol backbone. PA is then transferred to the inner mitochondrial membrane to continue cardiolipin synthesis. Fourth, magnesium-dependent phosphatidate cytidylyltransferase catalyzes the conversion of PA into CDP-diacylglycerol. Fifth, CDP-diacylglycerol--glycerol-3-phosphate 3-phosphatidyltransferase synthesizes phosphatidylglycerophosphate (PGP). Sixth, phosphatidylglycerophosphatase and protein-tyrosine phosphatase dephosphorylates PGP to form phosphatidylglycerol (PG). Last, cardiolipin synthase catalyzes the synthesis of cardiolipin by transferring a phosphatidyl group from a second CDP-diacylglycerol to PG. It requires a divalent metal cation cofactor.

Reactions among these elements:
1. Dihydroxyacetone phosphate + NADH => Glycerol 3-phosphate + NAD; catalysed by Glycerol-3-phosphate dehydrogenase [NAD(+)], cytoplasmic (Gpd1)

Proteins:
Glycerol-3-phosphate dehydrogenase [NAD(+)], cytoplasmic (Gpd1, P13707); Glycerol-3-phosphate dehydrogenase [NAD(+)], cytoplasmic (Gpd1, Q5DTS5); 1-Acyl-sn-glycerol-3-phosphate acyltransferase epsilon (Agpat5, Q9D1E8); 1-acyl-sn-glycerol-3-phosphate acyltransferase epsilon (Agpat5, Q8CGN6); Phosphatidate cytidylyltransferase 2 (Cds2, Q99L43); Phosphatidate cytidylyltransferase 2 (Cds2, Q6NSU1); CDP-diacylglycerol--glycerol-3-phosphate 3-phosphatidyltransferase, mitochondrial (Pgs1, Q8BHF7); CDP-diacylglycerol--glycerol-3-phosphate 3-phosphatidyltransferase, mitochondrial (Pgs1, Q8R4R7); Phosphatidylglycerophosphatase and protein-tyrosine phosphatase 1 (Ptpmt1, Q66GT5); Phosphatidylglycerophosphatase and protein-tyrosine phosphatase 1 (Ptpmt1, Q9D622); Glycerol-3-phosphate acyltransferase; Cardiolipin synthase

Genes in the diagram:
Gpam, Crls1

Metabolites:
CDP-DG(16:0/22:6(4Z,7Z,10Z,13Z,16Z,19Z)); Coenzyme A; Cytidine monophosphate; Cytidine triphosphate; Dihydroxyacetone phosphate; Eicosadienoyl-CoA; Eicosatrienoyl-CoA; Glycerol 3-phosphate; Hydrogen Ion; NAD; NADH; PG(16:0/16:0); Phosphate; Pyrophosphate; Water

References:
PMID 3027100, PMID 3755721, PMID 3015943, PMID 1721057, PMID 16682971, PMID 16141072